Path2Models BMID000000140241: Ascorbate and aldarate metabolism
Organism: Syntrophus aciditrophicus (strain SB)
3 reactions and 5 genes.
The model assigns no subsystems; reactions are grouped by the KEGG pathway of their KEGG reaction, so a group may be only a fragment of its pathway. Arrows are two-way because the pipeline did not curate directions.

1. 2,5-dioxopentanoate:NADP+ 5-oxidoreductase (MNXR5727_i), EC 1.2.1.-, 1.2.1.26, 1.2.1.3
   H2O + NADP(+) + 2,5-dioxopentanoate <=> 2 H(+) + 2-oxoglutarate + NADPH  (intracellular)
   Genes: SYN_00265

2. UDP-glucose:NAD+ 6-oxidoreductase (MNXR24865_i), EC 1.1.1.22
   H2O + UDP-D-glucose(2-) + 2 NAD(+) <=> 3 H(+) + 2 NADH(2-) + UDP-alpha-D-glucuronate(3-)  (intracellular)
   Genes: SYN_00532 or MetaCyc_GHXT_414_MONOMER or MetaCyc_GHXT_657_MONOMER or MetaCyc_GHXT_2655_MONOMER

3. D-Glucuronolactone:NAD+ oxidoreductase (MNXR31570_i), EC 1.2.1.3
   3 H(+) + NADH(2-) + D-glucarate <=> D-glucurono-6,3-lactone + 2 H2O + NAD(+)  (intracellular)
   Genes: SYN_00265